Pyruvate metabolism in an organism or community that the file does not name
Subsystem of iLB1025 (pwendering/respiration_modelling), a genome-scale metabolic model of an organism or community that the file does not name. It holds 4 reactions and 4 genes.
The model file names no subsystems; reactions are grouped by the subsystem or pathway that their identifiers have in BiGG, VMH, KEGG or MetaCyc, so a group may be only a fragment of its pathway.

reaction | equation | compartment | EC | gene rule | PMID
Acetyl-CoA Synthetase | Acetate + ATP + CoA => Acetyl-CoA + AMP + Diphosphate | cytoplasm | 6.2.1.1 | 309133 | -
Phosphoenolpyruvate carboxylase | CO2 + H2O + Phosphoenolpyruvate => H+ + Oxaloacetate + Phosphate | mitochondrion | - | 300110 | -
Pyruvate carboxylase | ATP + Bicarbonate + Pyruvate => ADP + H+ + Oxaloacetate + Phosphate | chloroplast | - | 300984 | -
Acetyl-CoA Synthetase | Acetate + ATP + CoA => Acetyl-CoA + AMP + Diphosphate | chloroplast | 6.2.1.1 | 302049 | -